Pyruvate metabolism in Citrobacter koseri
Subsystem of Citrobacter koseri ATCC BAA-895 (cgj-tang/MAMBO_MCMC_run), a genome-scale metabolic model of Citrobacter koseri. It holds 13 reactions and 30 genes.
The model file names no subsystems; reactions are grouped by the subsystem or pathway that their identifiers have in BiGG, VMH, KEGG or MetaCyc, so a group may be only a fragment of its pathway.

1. acetate kinase (ACKr), EC 2.7.2.1
   acetate + ATP <-> Acetyl phosphate + ADP  (cytosol)
   Genes: 6666666.58943.peg.3892 [g78] or 6666666.58943.peg.433 [g79]

2. phosphotransacetylase (PTAr), EC 2.3.1.8
   Acetyl-CoA + phosphate <-> Acetyl phosphate + CoA  (cytosol)
   Genes: 6666666.58943.peg.432 [g911]

3. acetyl-CoA synthetase (ACS), EC 6.2.1.1
   acetate + ATP + CoA -> Acetyl-CoA + AMP + Diphosphate  (cytosol)
   Genes: 6666666.58943.peg.3295 [g64]

4. acetaldehyde dehydrogenase (acetylating) (ACALD), EC 1.2.1.10
   acetaldehyde + CoA + NAD+ <-> Acetyl-CoA + H+ + NADH  (cytosol)
   Genes: 6666666.58943.peg.1147 [g59]

5. Acetyl-CoA:carbon-dioxide ligase (ADP-forming) (ACCOACL), EC 6.4.1.2
   Acetyl-CoA + Carboxybiotin-carboxyl-carrier protein -> Holocarboxylase (biotin covalent bound to Lys residue of apoC) + Malonyl-CoA  (cytosol)
   Genes: 6666666.58943.peg.405 [g61] and 6666666.58943.peg.2739 [g62]

6. Pyruvate-flavodoxin oxidoreductase (EC 1.2.7.-) (POR4), EC 1.2.7.1
   Acetyl-CoA + CO2 + Reduced ferredoxin <-> CoA + Oxidized ferredoxin + H+ + pyruvate  (cytosol)
   Genes: 6666666.58943.peg.1233 [g880]

7. D-lactate dehydrogenase (LDH_D), EC 1.1.1.28
   (R)-lactate + NAD+ <-> H+ + NADH + pyruvate  (cytosol)
   Genes: 6666666.58943.peg.1237 [g396] or 6666666.58943.peg.580 [g397]

8. L-Lactate dehydrogenase, reversible (L_LACDr), EC 1.1.2.3
   2 Ferricytochrome c + (S)-lactate <-> 2 Ferrocytochrome C + 2 H+ + pyruvate  (cytosol)
   Genes: 6666666.58943.peg.1342 [g672] or 6666666.58943.peg.4356 [g673]

9. pyruvate formate lyase (PFL), EC 2.3.1.54
   CoA + pyruvate -> Acetyl-CoA + Formate  (cytosol)
   Genes: 6666666.58943.peg.1966 [g819] or 6666666.58943.peg.174 [g820] or 6666666.58943.peg.1863 [g821] or 6666666.58943.peg.2620 [g822] or 6666666.58943.peg.3891 [g823] or 6666666.58943.peg.1864 [g848] or 6666666.58943.peg.1965 [g849] or 6666666.58943.peg.2619 [g850]

10. 2-Oxogluterate synthase (AKGS), EC 1.2.4.2, 1.8.1.4, 2.3.1.61
   CO2 + NADH + Succinyl-CoA -> 2-Oxoglutarate + CoA + NAD+  (cytosol)
   Genes: (6666666.58943.peg.2088 [g128] and 6666666.58943.peg.2089 [g17]) or (6666666.58943.peg.3332 [g129] and 6666666.58943.peg.3333 [g130] and 6666666.58943.peg.3334 [g16])

11. alcohol dehydrogenase (ethanol) (ALCD2x), EC 1.1.1.1
   ethanol + NAD+ <-> acetaldehyde + H+ + NADH  (cytosol)
   Genes: 6666666.58943.peg.1147 [g59] or 6666666.58943.peg.4341 [g158] or 6666666.58943.peg.3050 [g159] or 6666666.58943.peg.3765 [g160] or 6666666.58943.peg.4012 [g161]

12. D-Lactate dehydrogenase irreversible (D_LACD), EC 1.1.2.4, 1.1.2.5
   2 Ferricytochrome c + (R)-lactate -> 2 Ferrocytochrome C + 2 H+ + pyruvate  (cytosol)
   Genes: 6666666.58943.peg.1237 [g396] or 6666666.58943.peg.580 [g397]

13. phosphoenolpyruvate carboxylase, reversible (PPCr), EC 4.1.1.31
   H+ + Oxaloacetate + phosphate <-> CO2 + H2O + Phosphoenolpyruvate  (cytosol)
   Genes: 6666666.58943.peg.2615 [g889]

Genes: 6666666.58943.peg.1147, 6666666.58943.peg.405, 6666666.58943.peg.2739, 6666666.58943.peg.3892, 6666666.58943.peg.433, 6666666.58943.peg.3295, 6666666.58943.peg.2088, 6666666.58943.peg.2089, 6666666.58943.peg.3332, 6666666.58943.peg.3333, 6666666.58943.peg.3334, 6666666.58943.peg.4341, 6666666.58943.peg.3050, 6666666.58943.peg.3765, 6666666.58943.peg.4012, 6666666.58943.peg.1237, 6666666.58943.peg.580, 6666666.58943.peg.1342, 6666666.58943.peg.4356, 6666666.58943.peg.1966, 6666666.58943.peg.174, 6666666.58943.peg.1863, 6666666.58943.peg.2620, 6666666.58943.peg.3891, 6666666.58943.peg.1864, 6666666.58943.peg.1965, 6666666.58943.peg.2619, 6666666.58943.peg.1233, 6666666.58943.peg.2615, 6666666.58943.peg.432